AGORA2 Staphylococcus aureus M1520: Purine catabolism
Organism: Staphylococcus aureus M1520
10 reactions and 9 genes.

reaction | equation | compartment | EC | gene rule | PMID
5aizc decarboxylase | 5-amino-1-(5-phospho-D-ribosyl)imidazole-4-carboxylate + H+ -> 5-amino-1-(5-phospho-D-ribosyl)imidazole + CO2 | cytosol | 4.1.1.21 | (UEC_RS11305 and UEC_RS11310) or UEC_RS11310 or UEC_RS11305 | -
adenosine hydrolase | Adenosine + H2O -> Adenine + D-ribose | cytosol | 3.2.2.8 | UEC_RS07795 | -
Purine-Nucleoside Phosphorylase (Deoxyadenosine) | 2-deoxyadenosine + phosphate <-> 2-Deoxy-D-ribose 1-phosphate + Adenine | cytosol | 2.4.2.1 | UEC_RS16935 or UEC_RS07270 | -
Purine-Nucleoside Phosphorylase (Deoxyguanosine) | Deoxyguanosine + phosphate <-> 2-Deoxy-D-ribose 1-phosphate + Guanine | cytosol | 2.4.2.1, 2.4.2.4 | UEC_RS07270 or UEC_RS16935 | -
Purine-Nucleoside Phosphorylase (Deoxyinosine) | Deoxyinosine + phosphate <-> 2-Deoxy-D-ribose 1-phosphate + Hypoxanthine | cytosol | 2.4.2.1, 2.4.2.4 | UEC_RS07270 or UEC_RS16935 | -
Purine-Nucleoside Phosphorylase (Inosine) | Inosine + phosphate <-> Hypoxanthine + alpha-D-Ribose 1-phosphate | cytosol | 2.4.2.1, 2.4.2.15 | UEC_RS16935 or UEC_RS07270 | -
Purine-Nucleoside Phosphorylase (Guanosine) | Guanosine + phosphate <-> Guanine + alpha-D-Ribose 1-phosphate | cytosol | 2.4.2.1, 2.4.2.15 | UEC_RS16935 or UEC_RS07270 | -
5-Nucleotidase (IMP) | H2O + IMP -> Inosine + phosphate | cytosol | 3.1.3.5, 3.1.3.99 | UEC_RS06765 | -
xanthine phosphoribosyltransferase | 5-Phospho-alpha-D-ribose 1-diphosphate + Xanthine -> Diphosphate + Xanthosine 5-phosphate | cytosol | 2.4.2.22, 2.4.2.8 | 1158498.3.920.peg | -
Xanthine phosphoribosyltransferase, reversible | Diphosphate + Xanthosine 5-phosphate <-> 5-Phospho-alpha-D-ribose 1-diphosphate + Xanthine | cytosol | 2.4.2.22, 2.4.2.8 | UEC_RS08990 or UEC_RS08490 | -